Aminobenzoate degradation in an organism that the file does not name
Subsystem of Halo_GEM_v2 (Halo-GEM), a genome-scale metabolic model of an organism that the file does not name. It holds 5 reactions and 5 genes.

1. parathion,NADPH---hemoprotein reductase:oxygen oxidoreductase (paraoxon-forming), EC 1.14.14.1
   [Reduced NADPH---hemoprotein reductase] + O2 + parathion <-> [Oxidized NADPH---hemoprotein reductase] + H2O + S0 + paraoxon  (cytosol)
   Genes: TD01GL000474
   KEGG R05259

2. Acylamide aminohydrolase, EC 3.5.1.4
   H2O + benzamide <-> Ammonium + benzoate  (cytosol)
   Genes: TD01GL002427
   KEGG R05590

3. (S)-2-hydroxy-2-phenylacetate:acceptor 2-oxidoreductase, EC 1.1.99.31
   (S)-mandelate + FMN <-> Reduced FMN + phenylglyoxylate  (cytosol)
   Genes: TD01GL000070 or TD01GL001814
   KEGG R07664

4. 3-(hydroxyamino)phenol hydroxymutase, EC 5.4.4.3
   3-hydroxyaminophenol <-> 4-Aminocatechol  (cytosol)
   Genes: TD01GL000237
   KEGG R09284

5. R09274
   4-Carboxy-2-hydroxy-6-methoxy-6-oxohexa-2,4-dienoate <-> 2-pyrone-4,6-dicarboxylate + methanol  (cytosol)
   KEGG R09274

Genes: TD01GL000474, TD01GL002427, TD01GL000070, TD01GL001814, TD01GL000237